AGORA2 Staphylococcus aureus M1199: Pentose phosphate pathway
Organism: Staphylococcus aureus M1199
20 reactions and 19 genes.

reaction | equation | compartment | EC | gene rule | PMID
DRBK: Deoxyribokinase | ATP + 2-deoxy-D-ribose => 2-deoxy-D-ribose 5-phosphate(2-) + ADP + H+ | cytosol | 2.7.1.15 | U75_RS10975 | -
DRPAr: 2-Deoxy-D-ribose-5-phosphate acetaldehyde-lyase | 2-deoxy-D-ribose 5-phosphate(2-) <=> Acetaldehyde + Glyceraldehyde 3-phosphate | cytosol | 4.1.2.4 | U75_RS06545 or U75_RS10340 | -
TALA: Transaldolase | Glyceraldehyde 3-phosphate + Sedoheptulose 7-phosphate <=> D-Erythrose 4-phosphate + D-Fructose 6-phosphate | cytosol | 2.2.1.2 | 1158475.3.116_41.peg | -
FBA3: Sedoheptulose 1,7-bisphosphate D-glyceraldehyde-3-phosphate-lyase | Sedoheptulose 1,7-bisphosphate <=> Dihydroxyacetone phosphate + D-Erythrose 4-phosphate | cytosol | 4.1.2.13 | U75_RS06485 or U75_RS09205 | -
TKT2: Transketolase | D-Erythrose 4-phosphate + D-xylulose 5-phosphate(2-) <=> D-Fructose 6-phosphate + Glyceraldehyde 3-phosphate | cytosol | 2.2.1.1 | 1158475.3.2400_42.peg | -
TKT1: Transketolase | alpha-D-Ribose 5-phosphate + D-xylulose 5-phosphate(2-) <=> Glyceraldehyde 3-phosphate + Sedoheptulose 7-phosphate | cytosol | 2.2.1.1 | 1158475.3.2400_42.peg | -
PFK_3: ATPSedoheptulose 7-phosphate 1-phosphotransferase | ATP + Sedoheptulose 7-phosphate => ADP + H+ + Sedoheptulose 1,7-bisphosphate | cytosol | 2.7.1.11 | U75_RS04315 | -
r0570: 2-Deoxy-D-Ribose 1-Phosphate 1, 5-Phosphomutase Ec:5.4.2.7 | 2-Deoxy-D-ribose 1-phosphate <=> 2-deoxy-D-ribose 5-phosphate(2-) | cytosol | 5.4.2.7 | U75_RS10345 | -
G6PDH2: glucose 6-phosphate dehydrogenase | D-Glucose 6-phosphate + NADP+ => 6-phospho-D-glucono-1,5-lactone + H+ + NADPH | cytosol | - | U75_RS17060 | -
PGL: 6-Phosphogluconolactonase | 6-phospho-D-glucono-1,5-lactone + H2O => 6-Phospho-D-gluconate + H+ | cytosol | 3.1.1.31 | 1158475.3.258_32.peg | -
GND: Phosphogluconate Dehydrogenase | 6-Phospho-D-gluconate + NADP+ => CO2 + NADPH + D-ribulose 5-phosphate(2-) | cytosol | 1.1.1.351, 1.1.1.44 | 1158475.3.2572_18.peg | -
RPE: Ribulose 5-Phosphate 3-Epimerase | D-ribulose 5-phosphate(2-) <=> D-xylulose 5-phosphate(2-) | cytosol | 5.1.3.1 | U75_RS15650 | -
RPI: Ribose-5-Phosphate Isomerase | alpha-D-Ribose 5-phosphate <=> D-ribulose 5-phosphate(2-) | cytosol | 5.3.1.6 | U75_RS07880 | -
GNK: gluconokinase | ATP + D-gluconate => 6-Phospho-D-gluconate + ADP + H+ | cytosol | 2.7.1.12 | U75_RS08705 | -
PPM: Phosphopentomutase | alpha-D-Ribose 1-phosphate <=> alpha-D-Ribose 5-phosphate | cytosol | 5.4.2.-, 5.4.2.2, 5.4.2.7 | U75_RS10345 | -
PRPPS: Phosphoribosylpyrophosphate Synthetase | ATP + alpha-D-Ribose 5-phosphate <=> AMP + H+ + 5-Phospho-alpha-D-ribose 1-diphosphate | cytosol | 2.7.6.1 | U75_RS11990 | -
RBK: Ribokinase | ATP + D-ribose => ADP + H+ + alpha-D-Ribose 5-phosphate | cytosol | 2.7.1.15 | U75_RS10975 | -
RBK_D: D-Ribulokinase | ATP + D-ribulose => ADP + H+ + D-ribulose 5-phosphate(2-) | cytosol | 2.7.1.47 | U75_RS12330 | -
RBK_L1: L-ribulokinase (L-ribulose) | ATP + L-Ribulose => ADP + H+ + L-Ribulose 5-phosphate | cytosol | 2.7.1.16 | U75_RS12330 | -
XYLTD_Dr: Xylitol Dehydrogenase (D-Xyulose-Forming) | NAD+ + xylitol <=> H+ + NADH + D-xylulose | cytosol | 1.1.1.9 | U75_RS10895 or U75_RS10915 | -

Genes: U75_RS10975, U75_RS06545, U75_RS10340, U75_RS06485, U75_RS09205, U75_RS17060, 1158475.3.2572_18.peg, U75_RS08705, U75_RS04315, 1158475.3.258_32.peg, U75_RS10345, U75_RS11990, U75_RS12330, U75_RS15650, U75_RS07880, 1158475.3.116_41.peg, 1158475.3.2400_42.peg, U75_RS10895, U75_RS10915